657316.3 (emmamglass/PATHGENN): Terpenoid backbone biosynthesis
Organism: Megamonas hypermegale ART12/1
11 reactions and 15 genes.
The model file names no subsystems; reactions are grouped by the subsystem or pathway that their identifiers have in BiGG, VMH, KEGG or MetaCyc, so a group may be only a fragment of its pathway.
Identifiers like mhg:MHY_14650 are KEGG genes, often of other species, which seem to stand in for this genome's matching genes.

1. 1-Deoxy-D-xylulose-5-phosphate isomeroreductase, EC 1.1.1.267
   NADP + 2-C-methyl-D-erythritol4-phosphate <-> NADPH + H+ + 1-deoxy-D-xylulose5-phosphate  (cytosol)
   Genes: mhg:MHY_14650

2. Cdp-Me Kinase, EC 2.7.1.148
   4--cytidine5-diphospho-2-C-methyl-D-erythritol + ATP <-> 2-phospho-4--cytidine5-diphospho-2-C-methyl-D-erythritol + ADP + H+  (cytosol)
   Genes: mhg:MHY_04600

3. 2-C-methyl-D-erythritol 2,4-cyclodiphosphate synthase, EC 4.6.1.12
   2-C-methyl-D-erythritol2-4-cyclodiphosphate + CMP -> 2-phospho-4--cytidine5-diphospho-2-C-methyl-D-erythritol  (cytosol)
   Genes: mfun:GXM21_08705 or mhg:MHY_25070

4. (E)-4-hydroxy-3-methylbut-2-en-1-yl-diphosphate:oxidized ferredoxin, EC 1.17.7.1
   2 H+ + 2-C-methyl-D-erythritol2-4-cyclodiphosphate + 2 Reducedferredoxin <-> H2O + 1-Hydroxy-2-methyl-2-butenyl 4-diphosphate + 2 Oxidizedferredoxin  (cytosol)
   Genes: azz:DEW08_08080 or mhg:MHY_14620

5. (E)-4-hydroxy-3-methylbut-2-en-1-yl diphosphate reductase, EC 1.17.1.2
   1-Hydroxy-2-methyl-2-butenyl 4-diphosphate + NADH + H+ -> DMAPP + H2O + NAD  (cytosol)
   Genes: mfun:GXM21_09030 or piv:NCTC13079_00754 or sth:STH1670

6. (2E,6E)-farnesyl diphosphate synthetase, EC 2.5.1.1
   Isopentenyldiphosphate + DMAPP -> PPi + H+ + Geranyldiphosphate  (cytosol)
   Genes: mhg:MHY_09750

7. (2E,6E)-farnesyl diphosphate synthase, EC 2.5.1.10
   Geranyldiphosphate + Isopentenyldiphosphate -> PPi + H+ + Farnesyldiphosphate  (cytosol)
   Genes: mhg:MHY_09750

8. Heppp Synthase, EC 2.5.1.30
   Farnesyldiphosphate + 4 Isopentenyldiphosphate -> all-trans-Heptaprenyl diphosphate + 4 PPi + 4 H+  (cytosol)
   Genes: mfun:GXM21_02985 or mhg:MHY_16340 or sth:STH903

9. Trans,Trans-Farnesyl-Diphosphate:Isopentenyl-Diphosphate Farnesyltranstransferase, EC 2.5.1.29
   Isopentenyldiphosphate + Farnesyldiphosphate -> Geranylgeranyl diphosphate + PPi + H+  (cytosol)
   Genes: mhg:MHY_09750

10. (E)-4-hydroxy-3-methylbut-2-en-1-yl diphosphate reductase, EC 1.17.1.2
   NADPH + H+ + 1-Hydroxy-2-methyl-2-butenyl 4-diphosphate -> H2O + NADP + Isopentenyldiphosphate  (cytosol)
   Genes: mfun:GXM21_09030 or piv:NCTC13079_00754 or sth:STH1670

11. Di-Trans,Poly-Cis-Decaprenyl-Diphosphate:Isopentenyl-Diphosphate, EC 2.5.1.31
   7 Isopentenyldiphosphate + trans,trans,cis-Geranylgeranyl diphosphate -> Bactoprenyl diphosphate + 7 PPi + 7 H+  (cytosol)
   Genes: mhg:MHY_14670 or mfun:GXM21_04200

Genes: mhg:MHY_14650, mhg:MHY_14670, mfun:GXM21_04200, mhg:MHY_04600, mfun:GXM21_09030, piv:NCTC13079_00754, sth:STH1670, mfun:GXM21_08705, mhg:MHY_25070, mfun:GXM21_02985, mhg:MHY_16340, sth:STH903, mhg:MHY_09750, azz:DEW08_08080, mhg:MHY_14620